Lactobacillus aviarius strain UMNLAv2 (Tjmoutinho/Lactobacillus): genome-scale metabolic model of Ligilactobacillus aviarius
File 1606.52.xml in the GitHub repository Tjmoutinho/Lactobacillus.

The model has 853 reactions, 936 metabolites and 365 genes. Metabolites by compartment: cytosol 852, extracellular 84.
The model file names no subsystems; reactions are grouped by the subsystem or pathway that their identifiers have in BiGG, VMH, KEGG or MetaCyc, so a group may be only a fragment of its pathway.

Subsystems (reactions, genes):
- Reactions with no subsystem: 281, 174
- Exchange and demand reactions: 85, 0
- Transport: 83, 42
- Purine metabolism: 43, 36
- Pyrimidine metabolism: 36, 31
- Porphyrin and chlorophyll metabolism: 25, 1
- Glycolysis / Gluconeogenesis: 21, 25
- Fatty acid biosynthesis: 18, 5
- Amino sugar and nucleotide sugar metabolism: 13, 17
- Galactose metabolism: 12, 13
- Pantothenate and CoA biosynthesis: 10, 5
- One carbon pool by folate: 10, 6
- Terpenoid backbone biosynthesis: 9, 8
- Pentose phosphate pathway: 9, 10
- Glycerophospholipid metabolism: 8, 7
- Folate biosynthesis: 8, 3
- Peptidoglycan biosynthesis: 7, 4
- Arginine and proline metabolism: 7, 5
- Starch and sucrose metabolism: 7, 6
- Ubiquinone and other terpenoid-quinone biosynthesis: 7, 1
- Nicotinate and nicotinamide metabolism: 7, 6
- Primary bile acid biosynthesis: 6, 3
- Anthocyanin biosynthesis: 6, 1
- Fructose and mannose metabolism: 6, 6
- Pyruvate metabolism: 6, 6
- Alanine, aspartate and glutamate metabolism: 6, 5
- Propanoate metabolism: 5, 6
- Pentose and glucuronate interconversions: 5, 5
- Cysteine and methionine metabolism: 4, 3
- Atrazine degradation: 4, 3
- Steroid biosynthesis: 4, 1
- Glutathione metabolism: 4, 2
- Retinol metabolism: 3, 1
- Lysine biosynthesis: 3, 0
- Streptomycin biosynthesis: 3, 4
- Glyoxylate and dicarboxylate metabolism: 3, 3
- Thiamine metabolism: 3, 2
- Glycine, serine and threonine metabolism: 3, 2
- D-Glutamine and D-glutamate metabolism: 3, 2
- Methane metabolism: 2, 4
- Vitamin B6 metabolism: 2, 5
- beta-Alanine metabolism: 2, 2
- Taurine and hypotaurine metabolism: 2, 4
- Inositol phosphate metabolism: 2, 1
- Lysine degradation: 2, 1
- Riboflavin metabolism: 2, 1
- Carbon fixation in photosynthetic organisms: 2, 2
- Ether lipid metabolism: 2, 1
- superpathway of chorismate metabolism: 2, 1
- Histidine metabolism: 2, 2
- D-Alanine metabolism: 2, 2
- Carotenoid biosynthesis: 2, 3
- Benzoate degradation: 2, 1
- Drug metabolism - other enzymes: 2, 2
- Valine, leucine and isoleucine degradation: 2, 0
- (aminomethyl)phosphonate degradation: 1, 1
- Phosphonate and phosphinate metabolism: 1, 1
- pyruvate fermentation to opines: 1, 1
- L-proline biosynthesis II (from arginine): 1, 1
- poly(ribitol phosphate) wall teichoic acid biosynthesis I (B. subtilis): 1, 1
- Sphingolipid metabolism: 1, 1
- fructan biosynthesis: 1, 1
- glycerol degradation I: 1, 1
- citrate lyase activation: 1, 1
- Clavulanic acid biosynthesis: 1, 2
- Synthesis and degradation of ketone bodies: 1, 1
- Lipoic acid metabolism: 1, 1
- succinoglycan biosynthesis: 1, 2
- Flavone and flavonol biosynthesis: 1, 1
- Butanoate metabolism: 1, 1
- rubber biosynthesis: 1, 1
- Nitrogen metabolism: 1, 1
- sophoraflavanone G biosynthesis: 1, 1
- heterolactic fermentation: 1, 1
- ATP biosynthesis: 1, 5
- Citrate cycle (TCA cycle): 1, 1
- Lipopolysaccharide biosynthesis: 1, 1
- superpathway of methylglyoxal degradation: 1, 2
- Cyanoamino acid metabolism: 1, 1
- Ascorbate and aldarate metabolism: 1, 1
- Glycosphingolipid biosynthesis - ganglio series: 1, 1
- Glycerolipid metabolism: 1, 1
- C5-Branched dibasic acid metabolism: 1, 1
- sedoheptulose bisphosphate bypass: 1, 3
- pyruvate fermentation to ethanol II: 1, 1
- pentose phosphate pathway (oxidative branch) I: 1, 1
- L-carnitine degradation I: 1, 1
- superpathway of pentose and pentitol degradation: 1, 1
- L-isoleucine degradation I: 1, 0
- L-leucine degradation I: 1, 0
- enterobacterial common antigen biosynthesis: 1, 0
- superpathway of ergosterol biosynthesis I: 1, 0
- Fatty Acid Degradation: 1, 0

Biomass reaction GramPositiveBiomass auto biomass: 41.2914 ATP + 0.00793966 NAD + 0.00793966 NADP + 0.00793966 CoA + 0.00793966 FAD + 0.00793966 Pyridoxal phosphate + 0.00793966 S-Adenosyl-L-methionine + 0.261005 L-Glutamate + 0.00793966 Heme + 0.00793966 Mn2+ + 0.409331 Glycine + 0.00793966 Zn2+ + 0.267561 L-Alanine + 0.0424026 GTP + 0.323695 L-Lysine + 0.148326 L-Aspartate + 0.00793966 GSH + 0.00793966 Sulfate + 0.193398 L-Arginine + 0.0261242 CTP + 0.261005 L-Glutamine + 0.216753 L-Serine + 0.00793966 TPP + 0.00793966 Cu2+ + 0.113498 L-Methionine + 0.0282247 UTP + 0.00793966 Ca2+ + 0.0544956 L-Tryptophan + 0.176189 L-Phenylalanine + 41.257 H+ + 0.11104 L-Tyrosine + 0.056954 L-Cysteine + 0.00793966 Tetrahydrofolate + 0.00793966 Cl- + 0.34746 L-Leucine + 0.0160585 dATP + 0.00793966 Putrescine + 0.0819482 L-Histidine + 0.161028 L-Proline + 0.148326 L-Asparagine + 0.00793966 Co2+ + 0.307716 L-Valine + 0.186842 L-Threonine + 0.00793966 Calomide + 0.00793966 10-Formyltetrahydrofolate + 0.00793966 K+ + 0.00793966 Riboflavin + 0.0108176 dGTP + 0.00793966 Mg + 0.00793966 Spermidine + 0.270429 L-Isoleucine + 0.00793966 5-Methyltetrahydrofolate + 0.0108176 dCTP + 0.0160585 TTP + 0.00793966 Siroheme + 0.00180606 Bactoprenyl diphosphate + 0.00793966 Fe2+ + 0.00793966 fe3 + 0.00180606 tcam + 0.00793966 ACP + 0.00793966 2-Demethylmenaquinone 8 + 0.00793966 Menaquinone 8 + 0.00858713 phosphatidylethanolamine dioctadecanoyl + 0.00858713 Phosphatidylglycerol dioctadecanoyl + 0.00793966 Ubiquinone-8 + 0.00180606 Peptidoglycan polymer (n subunits) + 0.00180606 glycerol teichoic acid (n=45), linked, unsubstituted + 0.00180606 glycerol teichoic acid (n=45), linked, D-ala substituted + 0.00180606 glycerol teichoic acid (n=45), linked, glucose substituted + 0.00858713 Diisoheptadecanoylphosphatidylethanolamine + 0.00858713 Dianteisoheptadecanoylphosphatidylethanolamine + 0.00858713 Diisoheptadecanoylphosphatidylglycerol + 0.00858713 Dianteisoheptadecanoylphosphatidylglycerol + 0.00180606 Stearoyllipoteichoic acid (n=24), linked, unsubstituted + 0.00180606 Isoheptadecanoyllipoteichoic acid (n=24), linked, unsubstituted + 0.00180606 Anteisoheptadecanoyllipoteichoic acid (n=24), linked, unsubstituted + 0.00180606 Stearoyllipoteichoic acid (n=24), linked, glucose substituted + 0.00180606 Isoheptadecanoyllipoteichoic acid (n=24), linked, glucose substituted + 0.00180606 Anteisoheptadecanoyllipoteichoic acid (n=24), linked, glucose substituted + 0.00180606 Stearoyllipoteichoic acid (n=24), linked, N-acetyl-D-glucosamine + 0.00180606 Isoheptadecanoyllipoteichoic acid (n=24), linked, N-acetyl-D-glucosamine + 0.00180606 Anteisoheptadecanoyllipoteichoic acid (n=24), linked, N-acetyl-D-glucosamine + 0.00180606 Stearoyllipoteichoic acid (n=24), linked, D-alanine substituted + 0.00180606 Isoheptadecanoyllipoteichoic acid (n=24), linked, D-alanine substituted + 0.00180606 Anteisoheptadecanoyllipoteichoic acid (n=24), linked, D-alanine substituted + 0.00858713 Stearoylcardiolipin (B. subtilis) + 0.00858713 Isoheptadecanoylcardiolipin (B. subtilis) + 0.00858713 Anteisoheptadecanoylcardiolipin (B. subtilis) + Protein biosynthesis + DNA replication + RNA transcription => 45.354 H2O + 41.257 ADP + 41.2491 Phosphate + 0.184898 PPi + 0.00793966 Dimethylbenzimidazole + 0.00793966 Cobinamide + Biomass + 0.00793966 apo-ACP + 0.00722423 Peptidoglycan polymer (n-1 subunits)